Transport in Niastella koreensis
Subsystem of 354356.0 (lanl/friendlyNets), a genome-scale metabolic model of Niastella koreensis. It holds 87 reactions and 119 genes.
The model file names no subsystems; reactions are grouped by the subsystem or pathway that their identifiers have in BiGG, VMH, KEGG or MetaCyc, so a group may be only a fragment of its pathway.

- H+ [extracellular space] + Adenosine [extracellular space] <=> Adenosine [cytosol] + H+ [cytosol]. ADNt2r, encoded by WP_014217315.1.
- Fumarate [extracellular space] + H+ [extracellular space] <=> Fumarate [cytosol] + H+ [cytosol]. Transport of dicarboxylates, extracellular (EC 2.A.56.-.-), encoded by WP_014223263.1 or WP_014216608.1.
- Nitrite [extracellular space] + H+ [extracellular space] <=> Nitrite [cytosol] + H+ [cytosol]. nitrite transport in via proton symport, reversible, encoded by WP_014221468.1.
- 2 H+ [cytosol] + Nitrate [cytosol] + Menaquinol 8 [cytosol] <=> H2O [cytosol] + 2 H+ [extracellular space] + Nitrite [cytosol] + Menaquinone 8 [cytosol]. Nitrate reductase (Menaquinol-8) (periplasm), encoded by WP_041347323.1 or WP_014221471.1.
- Cytochrome-C-red [cytosol] + 3 H+ [extracellular space] + Nitrate [cytosol] <=> Cytochrome-C-ox [cytosol] + H2O [cytosol] + Nitrite [cytosol]. Nitrate reductase cytochrome-c type (2 protons translocated), encoded by WP_014221470.1 or WP_041347323.1 or WP_014221471.1.
- H2 [cytosol] + Ubiquinone-8 [cytosol] + 2 H+ [cytosol] => Ubiquinol-8 [cytosol] + 2 H+ [extracellular space]. hydrogenase (ubiquinone-8: 2 protons) (periplasm) (EC 1.18.99.1), encoded by WP_014222478.1.
- Succinate [extracellular space] + H+ [extracellular space] <=> Succinate [cytosol] + H+ [cytosol]. Transport of succinate, extracellular (EC 2.A.56.-.-), encoded by WP_014223263.1 or WP_014216608.1.
- L-methionine R-oxide [extracellular space] + H2O [cytosol] + ATP [cytosol] => L-methionine R-oxide [cytosol] + ADP [cytosol] + Phosphate [cytosol] + H+ [cytosol]. L-methionine R-oxide transport via ABC system, encoded by WP_014222002.1.
- Pb [cytosol] + H2O [cytosol] + ATP [cytosol] => Pb [extracellular space] + ADP [cytosol] + Phosphate [cytosol] + H+ [cytosol]. Lead (Pb+2) ABC transporter, encoded by WP_014218153.1 or WP_014218503.1 or WP_014223085.1 or WP_014218162.1 or WP_014220485.1.
- Deoxyuridine [extracellular space] + H+ [extracellular space] <=> Deoxyuridine [cytosol] + H+ [cytosol]. deoxyuridine transport in via proton symport (periplasm), encoded by WP_014217315.1.
- PPi [cytosol] + H+ [cytosol] => PPi [extracellular space] + H+ [extracellular space]. phosphate ABC transporter permease protein, encoded by WP_014221055.1 or WP_014223019.1.
- L-Proline [extracellular space] + Na+ [extracellular space] <=> L-Proline [cytosol] + Na+ [cytosol]. Na+/Proline-L symporter, encoded by WP_014223414.1.
- Cd2+ [cytosol] + H2O [cytosol] + ATP [cytosol] => Cd2+ [extracellular space] + ADP [cytosol] + Phosphate [cytosol] + H+ [cytosol]. Cadmium-translocating P-type ATPase (EC 3.6.3.3, 3.6.3.46, 3.A.3.-.-), encoded by WP_014218153.1 or WP_014218503.1 or WP_014223085.1 or WP_014218162.1 or WP_014220485.1.
- H+ [extracellular space] + K+ [extracellular space] + Cd2+ [cytosol] <=> H+ [cytosol] + K+ [cytosol] + Cd2+ [extracellular space]. cadminum transport out via antiport, encoded by WP_014216500.1.
- Inosine [extracellular space] + H+ [extracellular space] <=> H+ [cytosol] + Inosine [cytosol]. INSt2r, encoded by WP_014217315.1.
- H2O [cytosol] => H2O [extracellular space]. H2Ot5, encoded by WP_014220271.1 or WP_014216359.1.
- Cytidine [extracellular space] + H+ [extracellular space] <=> Cytidine [cytosol] + H+ [cytosol]. Transport of cytidine, extracellular, encoded by WP_014217315.1.
- NADH [cytosol] + NADP [cytosol] + 2 H+ [extracellular space] <=> NAD [cytosol] + NADPH [cytosol] + 2 H+ [cytosol]. NAD(P) transhydrogenase (periplasm) (EC 1.6.1.1), encoded by WP_014220757.1 or WP_014220759.1 or WP_014220758.1.
- L-Leucine [extracellular space] + H2O [cytosol] + ATP [cytosol] => L-Leucine [cytosol] + ADP [cytosol] + Phosphate [cytosol] + H+ [cytosol]. nonpolar-amino-acid-transporting ATPase (EC 3.6.3.22), encoded by WP_014217594.1 or WP_262493762.1 or WP_014217598.1.
- Thymidine [extracellular space] + H+ [extracellular space] <=> Thymidine [cytosol] + H+ [cytosol]. Transport of thymidine, extracellular, encoded by WP_014217315.1.
- L-Arabinose [extracellular space] + H+ [extracellular space] <=> L-Arabinose [cytosol] + H+ [cytosol]. L-arabinose transport via proton symport, encoded by WP_014216842.1.
- Cys-Gly [extracellular space] + H2O [cytosol] + ATP [cytosol] => Cys-Gly [cytosol] + ADP [cytosol] + Phosphate [cytosol] + H+ [cytosol]. oligopeptide-transporting ATPase (EC 3.6.3.23, 3.A.1.5.-), encoded by WP_041346581.1 or WP_014222625.1 or WP_014217323.1.
- GLCN [extracellular space] + H+ [extracellular space] <=> H+ [cytosol] + GLCN [cytosol]. D-gluconate transport via proton symport, reversible, encoded by WP_014219883.1 or WP_014223391.1.
- NH3 [extracellular space] <=> NH3 [cytosol]. Ammonia transport via diffusion, encoded by WP_014216427.1 or WP_014216425.1.
- K+ [extracellular space] + H+ [extracellular space] <=> K+ [cytosol] + H+ [cytosol]. potassium irreversible transport via proton symporter (EC 2.A.37.-.-), encoded by WP_014223470.1 or WP_041349040.1 or WP_014216959.1.
- Nicotinamide ribonucleotide [extracellular space] <=> Nicotinamide ribonucleotide [cytosol]. NMN permease (periplasm), encoded by WP_041349677.1 or WP_242675507.1.
- Phosphate [extracellular space] + H2O [cytosol] + ATP [cytosol] => ADP [cytosol] + 2 Phosphate [cytosol] + H+ [cytosol]. phosphate-transporting ATPase (EC 3.6.3.27, 3.A.1.7.-, 7.3.2.1), encoded by WP_014217494.1 or WP_014223186.1 or WP_014217177.1 or WP_014223455.1 or WP_014217489.1.
- L-Methionine [extracellular space] + H2O [cytosol] + ATP [cytosol] => ADP [cytosol] + Phosphate [cytosol] + L-Methionine [cytosol] + H+ [cytosol]. nonpolar-amino-acid-transporting ATPase (EC 3.6.3.22), encoded by WP_014222002.1 or WP_014217833.1.
- 0.5 O2 [cytosol] + 2.5 H+ [cytosol] + Ubiquinol-8 [cytosol] => H2O [cytosol] + 2.5 H+ [extracellular space] + Ubiquinone-8 [cytosol]. cytochrome oxidase bo3 (ubiquinol-8: 2.5 protons), encoded by (WP_014222479.1 and WP_014222478.1) or WP_014217185.1.
- Deoxyadenosine [extracellular space] + H+ [extracellular space] <=> Deoxyadenosine [cytosol] + H+ [cytosol]. Transport of deoxyadenosine, extracellular, encoded by WP_014217315.1.
- Uridine [extracellular space] + H+ [extracellular space] <=> H+ [cytosol] + Uridine [cytosol]. Uridine permease, encoded by WP_014217315.1.
- Deoxycytidine [extracellular space] + H+ [extracellular space] <=> H+ [cytosol] + Deoxycytidine [cytosol]. Transport of deoxycytidine, extracellular, encoded by WP_014217315.1.
- Xylose [extracellular space] + H+ [extracellular space] <=> H+ [cytosol] + Xylose [cytosol]. D-xylose transport in via proton symport, encoded by WP_014219765.1 or WP_014216842.1.
- D-Methionine [extracellular space] + H2O [cytosol] + ATP [cytosol] => D-Methionine [cytosol] + ADP [cytosol] + Phosphate [cytosol] + H+ [cytosol]. D-methionine transport via ABC system (EC 7.4.2.j), encoded by WP_014222002.1.
- Gly-Cys [extracellular space] + H2O [cytosol] + ATP [cytosol] => ADP [cytosol] + Phosphate [cytosol] + H+ [cytosol] + Gly-Cys [cytosol]. Gly-Cys ABC transporters (EC 3.A.1.5.-), encoded by WP_014221209.1.
- Deoxyguanosine [extracellular space] + H+ [extracellular space] <=> H+ [cytosol] + Deoxyguanosine [cytosol]. deoxyguanosine transport in via proton symport (periplasm), encoded by WP_014217315.1.
- Glucuronate [extracellular space] + H+ [extracellular space] <=> H+ [cytosol] + Glucuronate [cytosol]. D-glucuronate transport via proton symport, reversible (EC 2.A.1.14.-), encoded by WP_049815610.1.
- NADH [cytosol] + 4.5 H+ [cytosol] + Ubiquinone-8 [cytosol] <=> NAD [cytosol] + 3.5 H+ [extracellular space] + Ubiquinol-8 [cytosol]. NADH dehydrogenase (ubiquinone-8 & 3.5 protons) (EC 1.6.5.3), encoded by (WP_014219213.1 or WP_014223340.1 or WP_014223196.1) and (WP_014223347.1 or WP_242675497.1 or WP_014223206.1) and (WP_014223193.1 or WP_014223338.1 or WP_014219215.1) and (WP_014223342.1 or WP_014219209.1 or WP_014223201.1) and (WP_014219213.1 or WP_014223341.1 or WP_014223197.1) and (WP_014223199.1 or WP_014219211.1) and (WP_014223339.1 or WP_014223195.1 or WP_262493745.1) and (WP_014223203.1 or WP_014223344.1 or WP_014219207.1) and (WP_014223204.1 or WP_014219206.1 or WP_014223345.1) and (WP_014219203.1 or WP_014223207.1 or WP_014223348.1) and (WP_014223202.1 or WP_014219208.1 or WP_014223343.1) and (WP_014223198.1 or WP_014219212.1) and (WP_014223205.1 or WP_014223346.1 or WP_014219205.1) and (WP_014219210.1 or WP_014223200.1).
- Allantoin [extracellular space] + H+ [extracellular space] <=> H+ [cytosol] + Allantoin [cytosol]. allantoin transport in via proton symport, encoded by WP_041346225.1.
- Deoxyinosine [extracellular space] + H+ [extracellular space] <=> Deoxyinosine [cytosol] + H+ [cytosol]. deoxyinosine transport in via proton symport (periplasm), encoded by WP_014217315.1.
- D-Galacturonate [extracellular space] + H+ [extracellular space] <=> H+ [cytosol] + D-Galacturonate [cytosol]. D-galacturonate transport via proton symport, reversible (EC 2.A.1.14.-), encoded by WP_049815610.1.
- Heme [extracellular space] + H2O [cytosol] + ATP [cytosol] => ADP [cytosol] + Phosphate [cytosol] + Heme [cytosol] + H+ [cytosol]. Heme transport via ABC system, encoded by WP_262493742.1 or WP_014221182.1.
- Galactose [extracellular space] + H+ [extracellular space] <=> H+ [cytosol] + Galactose [cytosol]. D-galactose transport in via proton symport, encoded by WP_014216842.1.
- Cytosine [extracellular space] + H+ [extracellular space] <=> Cytosine [cytosol] + H+ [cytosol]. cytosine transport in via proton symport, encoded by WP_041346225.1.
- H2O [cytosol] + ATP [cytosol] + K+ [extracellular space] => ADP [cytosol] + Phosphate [cytosol] + H+ [cytosol] + K+ [cytosol]. K(+)-importing ATPase (EC 3.6.3.10, 3.6.3.12, 7.2.2.d), encoded by WP_014220319.1 or WP_014220318.1 or WP_014220320.1.
- Thiamin [extracellular space] + H+ [extracellular space] <=> Thiamin [cytosol] + H+ [cytosol]. Thiamine transporter, encoded by WP_041346225.1.
- Fe2+ [cytosol] <=> Fe2+ [extracellular space]. iron (II) transport via diffusion (extracellular to periplasm), encoded by WP_014222549.1.
- BET [extracellular space] + H2O [cytosol] + ATP [cytosol] => BET [cytosol] + ADP [cytosol] + Phosphate [cytosol] + H+ [cytosol]. Glycine betaine transport via ABC system (EC 3.A.1.12.-), encoded by WP_014220389.1.
- Phosphate [cytosol] + H+ [cytosol] => Phosphate [extracellular space] + H+ [extracellular space]. Inorganic phosphate transporter (EC 2.A.20.-.-), encoded by WP_014221055.1 or WP_014223019.1.
- Zn2+ [cytosol] + H+ [extracellular space] + K+ [extracellular space] <=> Zn2+ [extracellular space] + H+ [cytosol] + K+ [cytosol]. ZN2t4, encoded by WP_014216500.1.
- Sulfate [extracellular space] + H2O [cytosol] + ATP [cytosol] => ADP [cytosol] + Phosphate [cytosol] + Sulfate [cytosol] + H+ [cytosol]. sulfate-transporting ATPase (EC 3.6.3.25), encoded by WP_014219196.1.
- Sulfate [extracellular space] + H+ [extracellular space] <=> Sulfate [cytosol] + H+ [cytosol]. sulfate transport in via proton symport (EC 2.A.53.-.-), encoded by WP_014223296.1.
- H+ [cytosol] + Na+ [extracellular space] <=> H+ [extracellular space] + Na+ [cytosol]. Proton sodium antiport, encoded by WP_041347466.1 or WP_014216342.1 or WP_014221071.1 or WP_014219740.1 or WP_014216342.1 or WP_014221071.1 or WP_014219740.1.
- H2O [cytosol] + ATP [cytosol] + L-Proline [extracellular space] => ADP [cytosol] + Phosphate [cytosol] + H+ [cytosol] + L-Proline [cytosol]. nonpolar-amino-acid-transporting ATPase (EC 3.6.3.22), encoded by WP_014220389.1.
- Mn2+ [extracellular space] + H+ [extracellular space] => Mn2+ [cytosol] + H+ [cytosol]. manganese transport in via proton symport (EC 2.A.55.-.-), encoded by WP_014218122.1 or WP_014220539.1.
- Co2+ [cytosol] <=> Co2+ [extracellular space]. cobalt (Co+2) transport via diffusion (extracellular to periplasm), encoded by WP_014222481.1 or WP_014220499.1 or WP_014223246.1.
- Guanosine [extracellular space] + H+ [extracellular space] <=> H+ [cytosol] + Guanosine [cytosol]. Guanosine ion-coupled transport, encoded by WP_014217315.1.
- L-Methionine S-oxide [extracellular space] + H2O [cytosol] + ATP [cytosol] => ADP [cytosol] + Phosphate [cytosol] + H+ [cytosol] + L-Methionine S-oxide [cytosol]. L-methionine S-oxide transport via ABC system, encoded by WP_014222002.1.
- Cl- [cytosol] <=> Cl- [extracellular space]. chloride (Cl-1) transport via diffusion (extracellular to periplasm), encoded by WP_014222100.1 or WP_014218128.1 or WP_014222100.1 or WP_014218128.1.
- 2-Oxoglutarate [extracellular space] + H+ [extracellular space] <=> 2-Oxoglutarate [cytosol] + H+ [cytosol]. Transport of a-ketoglutarate, extracellular (EC 2.A.1.6.-), encoded by WP_014219731.1 or WP_242675454.1.
- Hg2+ [cytosol] + H2O [cytosol] + ATP [cytosol] => Hg2+ [extracellular space] + ADP [cytosol] + Phosphate [cytosol] + H+ [cytosol]. Mercury (Hg+2) ABC transporter (periplasm), encoded by WP_014218153.1 or WP_014218503.1 or WP_014223085.1 or WP_014218162.1 or WP_014220485.1.
- Aminoethanol [extracellular space] + H+ [extracellular space] <=> H+ [cytosol] + Aminoethanol [cytosol]. ethanolamine transport in/out via proton symport (EC 2.A.3.5.-), encoded by WP_014216702.1.
- D-Malate [extracellular space] + H+ [extracellular space] <=> D-Malate [cytosol] + H+ [cytosol]. D-malate transport in via proton symport, encoded by WP_014223263.1 or WP_014216608.1.
- Nitrate [extracellular space] + H+ [extracellular space] <=> H+ [cytosol] + Nitrate [cytosol]. nitrate transport in via proton symport, encoded by WP_014221468.1.
- 2 H+ [cytosol] + Nitrate [cytosol] + Ubiquinol-8 [cytosol] => H2O [cytosol] + 2 H+ [extracellular space] + Nitrite [cytosol] + Ubiquinone-8 [cytosol]. Nitrate reductase (Ubiquinol-8) (periplasm) (EC 1.7.99.4), encoded by WP_041347323.1.
- H+ [extracellular space] + Nitrate [cytosol] + Menaquinol 8 [cytosol] => H2O [cytosol] + Nitrite [cytosol] + Menaquinone 8 [cytosol]. Nitrate reductase (Menaquinol-8), no gene assigned.
- 0.5 O2 [cytosol] + 2 H+ [cytosol] + Menaquinol 8 [cytosol] => H2O [cytosol] + 2 H+ [extracellular space] + Menaquinone 8 [cytosol]. cytochrome oxidase bd (menaquinol-8: 2 protons) (periplasm), encoded by WP_014222478.1 or WP_014217185.1 or WP_014222479.1.
- L-Fucose [extracellular space] + H+ [extracellular space] <=> L-Fucose [cytosol] + H+ [cytosol]. L-fucose transport via proton symport, encoded by WP_014222834.1.
- H2S2O3 [extracellular space] + H2O [cytosol] + ATP [cytosol] => ADP [cytosol] + Phosphate [cytosol] + H+ [cytosol] + H2S2O3 [cytosol]. thiosulfate transport via ABC system (EC 3.6.3.25, 7.3.2.d), encoded by WP_014219196.1.
- L-Isoleucine [extracellular space] + H2O [cytosol] + ATP [cytosol] => ADP [cytosol] + Phosphate [cytosol] + H+ [cytosol] + L-Isoleucine [cytosol]. nonpolar-amino-acid-transporting ATPase (EC 3.6.3.22), encoded by WP_262493762.1 or WP_014217598.1 or WP_014217594.1.
- Uracil [extracellular space] + H+ [extracellular space] <=> H+ [cytosol] + Uracil [cytosol]. Uracil permease (EC 2.A.40.-.-), encoded by WP_041346225.1.
- L-Valine [extracellular space] + H2O [cytosol] + ATP [cytosol] => ADP [cytosol] + Phosphate [cytosol] + H+ [cytosol] + L-Valine [cytosol]. nonpolar-amino-acid-transporting ATPase (EC 3.6.3.22), encoded by WP_262493762.1 or WP_014217598.1 or WP_014217594.1.
- K+ [extracellular space] <=> K+ [cytosol]. Potassium uptake (EC 1.A.1.-.-), encoded by WP_014223284.1 or WP_014219376.1.
- L-Rhamnose [extracellular space] + H+ [extracellular space] <=> H+ [cytosol] + L-Rhamnose [cytosol]. L-rhamnose transport via proton symport, encoded by WP_014219873.1 or WP_014219840.1.
- L-Lysine [cytosol] + H+ [extracellular space] <=> L-Lysine [extracellular space] + H+ [cytosol]. L-lysine transport out via proton antiport reversible, encoded by WP_041346704.1.
- Adenine [extracellular space] + H+ [extracellular space] <=> H+ [cytosol] + Adenine [cytosol]. adenine transport in via proton symport, encoded by WP_014217315.1.
- Ala-Ala [extracellular space] + H2O [cytosol] + ATP [cytosol] => ADP [cytosol] + Phosphate [cytosol] + H+ [cytosol] + Ala-Ala [cytosol]. D-alanyl-D-alanine (DalaDala) transport via ABC system (periplasm) (EC 3.6.3.23), encoded by WP_041346581.1 or WP_014222625.1 or WP_014217323.1.
- fe3 [extracellular space] + H2O [cytosol] + ATP [cytosol] => fe3 [cytosol] + ADP [cytosol] + Phosphate [cytosol] + H+ [cytosol]. ATP phosphohydrolase (ferric-ion-transporting) (EC 3.6.3.30, 7.2.2.e), no gene assigned.
- O2 [extracellular space] <=> O2 [cytosol]. O2 transport via diffusion, no gene assigned.
- CO2 [extracellular space] <=> CO2 [cytosol]. CO2 transporter via diffusion, no gene assigned.
- Ca2+ [extracellular space] + H+ [cytosol] => Ca2+ [cytosol] + H+ [extracellular space]. calcium transport in/out via proton antiporter (EC 2.A.19.-.-), no gene assigned.
- 1,2-Diacyl-sn-glycerol dioctadecanoyl [extracellular space] => 1,2-Diacyl-sn-glycerol dioctadecanoyl [cytosol]. 1,2 diacylglycerol transport via flipping (periplasm to cytoplasm, n-C18:0), no gene assigned.
- H+ [cytosol] + fe3 [extracellular space] => H+ [extracellular space] + fe3 [cytosol]. TRANS-RXNBWI-115525, no gene assigned.
- Cu2+ [extracellular space] + H2O [cytosol] + ATP [cytosol] => Cu2+ [cytosol] + ADP [cytosol] + Phosphate [cytosol] + H+ [cytosol]. Copper transport via ABC system, encoded by WP_014218153.1 or WP_014218503.1 or WP_014218162.1 or WP_014223085.1 or WP_014218209.1 or WP_014220485.1.
- H2O [cytosol] + ATP [cytosol] + Cu2+ [cytosol] => ADP [cytosol] + Phosphate [cytosol] + Cu2+ [extracellular space] + H+ [cytosol]. Copper-transporting ATPase (EC 3.6.3.-, 3.6.3.4, 3.A.3.-.-), encoded by WP_014218153.1 or WP_014218503.1 or WP_014218162.1 or WP_014223085.1 or WP_014218209.1 or WP_014220485.1.
- Mg [cytosol] <=> Mg [extracellular space]. magnesium transport in/out via permease (no H+) (EC 1.A.35.-.-), encoded by WP_014222481.1 or WP_014220499.1 or WP_014223246.1.
- H2O [cytosol] + ATP [cytosol] + Mg [extracellular space] => ADP [cytosol] + Phosphate [cytosol] + H+ [cytosol] + Mg [cytosol]. Mg2+-importing ATPase (EC 3.6.3.2, 7.2.2.m), no gene assigned.